Pathway: Nitrogen cycle - Sinorhizobium mexicanum
KEGG pathway emx01310
Organism: Sinorhizobium mexicanum (Prokaryotes > Bacteria > Alphaproteobacteria > Sinorhizobium)
Genes are placed on KEGG's reference pathway by orthology. The organism may not use every step.
Class: Pathway map

[Denitrification, nitrate => nitrogen (module M00529, complete in this genome)]
1) Nitrate => Nitrite. Nitrite + Acceptor + H2O <=> Nitrate + Reduced acceptor (R00798, EC 1.7.99.-). Catalysed by assimilatory nitrate reductase catalytic subunit: FKV68_32765; nitrate reductase (cytochrome): napA (FKV68_33420); nitrate reductase (cytochrome), electron transfer subunit: FKV68_33415.
* Alternative to step 1: Nitrate => Nitrite. 2 Ferrocytochrome + Nitrate <=> 2 Ferricytochrome + Nitrite + H2O (R03071, EC 1.9.6.1). Catalysed by nitrate reductase (cytochrome): napA.
2) Nitrite => Nitric oxide. Nitric oxide + H2O + Ferricytochrome c <=> Nitrite + Ferrocytochrome c + H+ (R00783, EC 1.7.2.1). Catalysed by nitrite reductase (NO-forming): nirK (FKV68_33275). Alternatively: Nitric oxide + H2O + Oxidized azurin <=> Nitrite + Reduced azurin + H+ (R00785, EC 1.7.2.1). Catalysed by nitrite reductase (NO-forming): nirK.
3) Nitric oxide => Nitrous oxide. 2 Nitric oxide + 2 Ferrocytochrome c + 2 H+ <=> Nitrous oxide + 2 Ferricytochrome c + H2O (R00294, EC 1.7.2.5). Catalysed by nitric oxide reductase subunit C: FKV68_33340; nitric oxide reductase subunit B: FKV68_33335.
4) Nitrous oxide => Nitrogen. Nitrogen + 2 Ferricytochrome c + H2O <=> Nitrous oxide + 2 Ferrocytochrome c + 2 H+ (R02804, EC 1.7.2.4). Catalysed by nitrous-oxide reductase: FKV68_28715.

[Further reactions]
* Nitrogen => Ammonia. 16 ATP + Nitrogen + 8 Reduced ferredoxin + 8 H+ + 16 H2O <=> 16 Orthophosphate + 16 ADP + 8 Oxidized ferredoxin + 2 Ammonia + Hydrogen (R05185, EC 1.18.6.1). Catalysed by nitrogenase molybdenum-iron protein alpha chain: nifD (FKV68_23845); nitrogenase iron protein NifH: nifH (FKV68_23850); nitrogenase molybdenum-iron protein beta chain: nifK (FKV68_23840).
* Nitrite => Ammonia. Ammonia + 3 NAD+ + 2 H2O <=> Nitrite + 3 NADH + 3 H+ (R00787, EC 1.7.1.4). Catalysed by nitrite reductase [NAD(P)H] small subunit: nirD (FKV68_32760); nitrite reductase [NAD(P)H] large subunit: FKV68_32755.

[Modules complete in this genome]
* Denitrification, nitrate => nitrogen (M00529)
* Assimilatory nitrate reduction, nitrate => ammonia (M00531)
* Nitrogen fixation, nitrogen => ammonia (M00175)
